Cysteine Metabolism in Actinomyces israelii DSM 43320
Subsystem of EMBL GEMs Actinomyces israelii DSM 43320, a genome-scale metabolic model of Actinomyces israelii DSM 43320. It holds 10 reactions and 9 genes.
The model file names no subsystems; reactions are grouped by the subsystem or pathway that their identifiers have in BiGG, VMH, KEGG or MetaCyc, so a group may be only a fragment of its pathway.

1. Alanyl aminopeptidase (cys-gly), EC 3.4.13.18
   Cys-Gly + H2O => L-Cysteine + Glycine  (cytosol)
   Genes: WP_043561978.1 or WP_043562206.1

2. Cysteine synthase  Thiosulfate, EC 2.5.1.47, 2.5.1.49, 4.2.99.8
   O-Acetyl-L-serine + Reduced thioredoxin + Thiosulfate <=> Acetate + L-Cysteine + H+ + Sulfite + Oxidized thioredoxin  (cytosol)
   Genes: WP_043564260.1

3. Sulfate adenyltransferase, EC 2.7.7.4
   ATP + GTP + H2O + Sulfate => Adenosine 5'-phosphosulfate + GDP + Phosphate + Diphosphate  (cytosol)
   Genes: WP_043558695.1

4. Adenylyl-sulfate kinase, EC 2.7.1.25
   Adenosine 5'-phosphosulfate + ATP => ADP + H+ + 3'-Phosphoadenylyl sulfate  (cytosol)
   Genes: WP_084682634.1

5. Phosphoadenylyl-sulfate reductase (thioredoxin), EC 1.8.4.8
   3'-Phosphoadenylyl sulfate + Reduced thioredoxin => 2 H+ + Adenosine 3',5'-bisphosphate + Sulfite + Oxidized thioredoxin  (cytosol)
   Genes: WP_043563600.1

6. 3',5'-bisphosphate nucleotidase, EC 3.1.3.7
   H2O + Adenosine 3',5'-bisphosphate => AMP + Phosphate  (cytosol)

7. Serine O-acetyltransferase, EC 2.3.1.30
   Acetyl-CoA + L-Serine <=> O-Acetyl-L-serine + CoA  (cytosol)
   Genes: WP_043564251.1

8. Cysteine synthase, EC 2.5.1.65
   O-Acetyl-L-serine + Hydrogen sulfide => Acetate + L-Cysteine + H+  (cytosol)
   Genes: WP_043564260.1

9. Cysteine synthase, EC 2.5.1.47, 2.5.1.65
   O-Acetyl-L-serine + Hydrogen sulfide => Acetate + L-Cysteine  (cytosol)
   Genes: WP_043564260.1

10. O-acetyl-L-serine sulfhydrylase, EC 2.5.1.47
   O-Acetyl-L-serine + Thiosulfate => Acetate + S-Sulfo-L-cysteine  (cytosol)
   Genes: WP_043561212.1 or WP_043562858.1 or WP_043564260.1

Genes: WP_084682634.1, WP_043564260.1, WP_043561978.1, WP_043562206.1, WP_043563600.1, WP_043558695.1, WP_043564251.1, WP_043561212.1, WP_043562858.1